Pyruvate Metabolism in an organism or community that the file does not name
Subsystem of target_model_Cluster02_nrps_t1pks (kaist-sbml/gem), a genome-scale metabolic model of an organism or community that the file does not name. It holds 7 reactions and 18 genes.

reaction | equation | compartment | EC | gene rule | PMID
acetate kinase | ATP + Acetate <-> Acetyl phosphate + ADP | cytoplasm | 2.7.2.1, 2.7.2.15 | XNR_RS06980 | -
phosphotransacetylase | Acetyl-CoA + Phosphate <-> Acetyl phosphate + CoA | cytoplasm | 2.3.1.8 | XNR_RS06975 | -
acetyl-CoA synthetase | Acetate + CoA + ATP -> Diphosphate + Acetyl-CoA + AMP | cytoplasm | 6.2.1.1 | XNR_RS03175 or XNR_RS22765 or XNR_RS13480 or XNR_RS27015 | -
alcohol dehydrogenase (ethanol) | Ethanol + NAD+ <-> Acetaldehyde + NADH + H+ | cytoplasm | 1.1.1.1, 1.1.1.71 | XNR_RS19970 or XNR_RS28285 or XNR_RS20955 or XNR_RS15390 or XNR_RS27770 or XNR_RS27780 or XNR_RS07630 | -
alcohol dehydrogenase (ethanol, NADP) | Ethanol + NADP+ <-> Acetaldehyde + H+ + NADPH | cytoplasm | 1.1.1.1, 1.1.1.184, 1.1.1.2 | XNR_RS19970 or XNR_RS27770 | -
D-lactate dehydrogenase | NAD+ + D-Lactate <-> NADH + Pyruvate + H+ | cytoplasm | 1.1.1.28 | XNR_RS06530 or XNR_RS23580 | -
pyruvate carboxylase | Pyruvate + Bicarbonate + ATP -> Phosphate + Oxaloacetate + ADP + H+ | cytoplasm | 6.4.1.1 | XNR_RS20840 or XNR_RS19900 or XNR_RS11290 | -

Genes: XNR_RS06980, XNR_RS03175, XNR_RS22765, XNR_RS13480, XNR_RS27015, XNR_RS19970, XNR_RS28285, XNR_RS20955, XNR_RS15390, XNR_RS27770, XNR_RS27780, XNR_RS07630, XNR_RS06530, XNR_RS23580, XNR_RS20840, XNR_RS19900, XNR_RS11290, XNR_RS06975